bin6.mdl (vicru93/Community-scale-metabolic-modelling-in-AD): Glycerophospholipid metabolism
Organism: an organism or community that the file does not name
48 reactions and 19 genes.
The model file names no subsystems; reactions are grouped by the subsystem or pathway that their identifiers have in BiGG, VMH, KEGG or MetaCyc, so a group may be only a fragment of its pathway.

1. 1-tetradecanoyl-sn-glycerol 3-phosphate O-acyltransferase (n-C14:0) (rxn08084_c0), EC 2.3.1.51
   H+ + Myristoyl-ACP + 1-tetradecanoyl-sn-glycerol 3-phosphate -> ACP + 1,2-ditetradecanoyl-sn-glycerol 3-phosphate  (cytosol)
   Genes: bin6.fa_assembly.RAST.CDS.287 or (bin6.fa_assembly.RAST.CDS.826 and bin6.fa_assembly.RAST.CDS.826_mRNA)

2. CDP-diacylglycerol synthetase (n-C14:0) (rxn08307_c0), EC 2.7.7.41
   CTP + 1,2-ditetradecanoyl-sn-glycerol 3-phosphate -> PPi + H+ + CDP-1,2-ditetradecanoylglycerol  (cytosol)
   Genes: bin6.fa_assembly.RAST.CDS.645_mRNA and bin6.fa_assembly.RAST.CDS.645

3. Phosphatidylserine syntase (n-C14:0) (rxn09206_c0), EC 2.7.8.8
   L-Serine + CDP-1,2-ditetradecanoylglycerol -> CMP + 2 H+ + phosphatidylserine ditetradecanoyl  (cytosol)
   Genes: bin6.fa_assembly.RAST.CDS.350 and bin6.fa_assembly.RAST.CDS.350_mRNA

4. Phosphatidylserine decarboxylase (n-C14:0) (rxn09198_c0), EC 4.1.1.65
   2 H+ + phosphatidylserine ditetradecanoyl -> CO2 + phosphatidylethanolamine ditetradecanoyl  (cytosol)
   Genes: bin6.fa_assembly.RAST.CDS.596_mRNA and bin6.fa_assembly.RAST.CDS.596

5. Phosphatidylglycerol synthase (n-C14:0) (rxn09109_c0), EC 2.7.8.5
   Glycerol-3-phosphate + CDP-1,2-ditetradecanoylglycerol <-> CMP + Phosphatidylglycerophosphate ditetradecanoyl  (cytosol)
   Genes: bin6.fa_assembly.RAST.CDS.590 and bin6.fa_assembly.RAST.CDS.590_mRNA and bin6.fa_assembly.RAST.CDS.665_mRNA and bin6.fa_assembly.RAST.CDS.665

6. diacylglycerol kinase (n-C14:1) (rxn08296_c0), EC 2.7.1.107
   ATP + 1,2-Diacyl-sn-glycerol ditetradec-7-enoyl -> ADP + 1,2-ditetradec-7-enoyl-sn-glycerol 3-phosphate  (cytosol)
   Genes: bin6.fa_assembly.RAST.CDS.940 and bin6.fa_assembly.RAST.CDS.940_mRNA

7. CDP-diacylglycerol synthetase (n-C14:1) (rxn08308_c0), EC 2.7.7.41
   CTP + 1,2-ditetradec-7-enoyl-sn-glycerol 3-phosphate -> PPi + H+ + CDP-1,2-ditetradec-7-enoylglycerol  (cytosol)
   Genes: bin6.fa_assembly.RAST.CDS.645_mRNA and bin6.fa_assembly.RAST.CDS.645

8. Phosphatidylglycerol synthase (n-C14:1) (rxn09110_c0), EC 2.7.8.5
   Glycerol-3-phosphate + CDP-1,2-ditetradec-7-enoylglycerol <-> CMP + Phosphatidylglycerophosphate ditetradec-7-enoyl  (cytosol)
   Genes: bin6.fa_assembly.RAST.CDS.590 and bin6.fa_assembly.RAST.CDS.590_mRNA and bin6.fa_assembly.RAST.CDS.665_mRNA and bin6.fa_assembly.RAST.CDS.665

9. Phosphatidylserine syntase (n-C14:1) (rxn09207_c0), EC 2.7.8.8
   L-Serine + CDP-1,2-ditetradec-7-enoylglycerol -> CMP + 2 H+ + phosphatidylserine ditetradec-7-enoyl  (cytosol)
   Genes: bin6.fa_assembly.RAST.CDS.350 and bin6.fa_assembly.RAST.CDS.350_mRNA

10. Phosphatidylserine decarboxylase (n-C14:1) (rxn09199_c0), EC 4.1.1.65
   2 H+ + phosphatidylserine ditetradec-7-enoyl -> CO2 + phosphatidylethanolamine ditetradec-7-enoyl  (cytosol)
   Genes: bin6.fa_assembly.RAST.CDS.596_mRNA and bin6.fa_assembly.RAST.CDS.596

11. sn-Glycerol-3-phosphate:NADP+ 2-oxidoreductase (rxn00612_c0), EC 1.1.1.94
   NADP + Glycerol-3-phosphate <-> NADPH + H+ + Glycerone-phosphate  (cytosol)
   Genes: bin6.fa_assembly.RAST.CDS.400 and bin6.fa_assembly.RAST.CDS.400_mRNA

12. sn-Glycerol-3-phosphate:NAD+ 2-oxidoreductase (rxn00611_c0), EC 1.1.1.8, 1.1.1.94
   NAD + Glycerol-3-phosphate <-> NADH + H+ + Glycerone-phosphate  (cytosol)
   Genes: bin6.fa_assembly.RAST.CDS.400 and bin6.fa_assembly.RAST.CDS.400_mRNA

13. diacylglycerol kinase (n-C18:1) (rxn08300_c0), EC 2.7.1.107
   ATP + 1,2-Diacyl-sn-glycerol dioctadec-11-enoyl <-> ADP + 1,2-dioctadec-11-enoyl-sn-glycerol 3-phosphate  (cytosol)
   Genes: bin6.fa_assembly.RAST.CDS.940 and bin6.fa_assembly.RAST.CDS.940_mRNA

14. CDP-diacylglycerol synthetase (n-C18:1) (rxn08312_c0), EC 2.7.7.41
   CTP + 1,2-dioctadec-11-enoyl-sn-glycerol 3-phosphate -> PPi + H+ + CDP-1,2-dioctadec-11-enoylglycerol  (cytosol)
   Genes: bin6.fa_assembly.RAST.CDS.645_mRNA and bin6.fa_assembly.RAST.CDS.645

15. Phosphatidylglycerol synthase (n-C18:1) (rxn09114_c0), EC 2.7.8.5
   Glycerol-3-phosphate + CDP-1,2-dioctadec-11-enoylglycerol <-> CMP + Phosphatidylglycerophosphate dioctadec-11-enoyl  (cytosol)
   Genes: bin6.fa_assembly.RAST.CDS.590 and bin6.fa_assembly.RAST.CDS.590_mRNA and bin6.fa_assembly.RAST.CDS.665_mRNA and bin6.fa_assembly.RAST.CDS.665

16. Phosphatidylserine syntase (n-C18:1) (rxn09211_c0), EC 2.7.8.8
   L-Serine + CDP-1,2-dioctadec-11-enoylglycerol -> CMP + 2 H+ + phosphatidylserine dioctadec-11-enoyl  (cytosol)
   Genes: bin6.fa_assembly.RAST.CDS.350 and bin6.fa_assembly.RAST.CDS.350_mRNA

17. Phosphatidylserine decarboxylase (n-C18:1) (rxn09203_c0), EC 4.1.1.65
   2 H+ + phosphatidylserine dioctadec-11-enoyl -> CO2 + phosphatidylethanolamine dioctadec-11-enoyl  (cytosol)
   Genes: bin6.fa_assembly.RAST.CDS.596_mRNA and bin6.fa_assembly.RAST.CDS.596

18. diacylglycerol kinase (n-C16:0) (rxn08297_c0), EC 2.7.1.107
   ATP + 1,2-Diacyl-sn-glycerol dihexadecanoyl -> ADP + 1,2-dihexadecanoyl-sn-glycerol 3-phosphate  (cytosol)
   Genes: bin6.fa_assembly.RAST.CDS.940 and bin6.fa_assembly.RAST.CDS.940_mRNA

19. CDP-diacylglycerol synthetase (n-C16:0) (rxn08309_c0), EC 2.7.7.41
   CTP + 1,2-dihexadecanoyl-sn-glycerol 3-phosphate -> PPi + H+ + CDP-1,2-dihexadecanoylglycerol  (cytosol)
   Genes: bin6.fa_assembly.RAST.CDS.645_mRNA and bin6.fa_assembly.RAST.CDS.645

20. Phosphatidylglycerol synthase (n-C16:0) (rxn09111_c0), EC 2.7.8.5
   Glycerol-3-phosphate + CDP-1,2-dihexadecanoylglycerol <-> CMP + Phosphatidylglycerophosphate dihexadecanoyl  (cytosol)
   Genes: bin6.fa_assembly.RAST.CDS.590 and bin6.fa_assembly.RAST.CDS.590_mRNA and bin6.fa_assembly.RAST.CDS.665_mRNA and bin6.fa_assembly.RAST.CDS.665

21. Phosphatidylserine syntase (n-C16:0) (rxn09208_c0), EC 2.7.8.8
   L-Serine + CDP-1,2-dihexadecanoylglycerol -> CMP + 2 H+ + phosphatidylserine dihexadecanoyl  (cytosol)
   Genes: bin6.fa_assembly.RAST.CDS.350 and bin6.fa_assembly.RAST.CDS.350_mRNA

22. Phosphatidylserine decarboxylase (n-C16:0) (rxn09200_c0), EC 4.1.1.65
   2 H+ + phosphatidylserine dihexadecanoyl -> CO2 + phosphatidylethanolamine dihexadecanoyl  (cytosol)
   Genes: bin6.fa_assembly.RAST.CDS.596_mRNA and bin6.fa_assembly.RAST.CDS.596

23. glycerol-3-phosphate acyltransferase (C12:0) (rxn08546_c0), EC 2.3.1.15
   Glycerol-3-phosphate + Dodecanoyl-ACP -> ACP + 1-dodecanoyl-sn-glycerol 3-phosphate  (cytosol)
   Genes: bin6.fa_assembly.RAST.CDS.1038_mRNA and bin6.fa_assembly.RAST.CDS.1038

24. 1-tetradecanoyl-sn-glycerol 3-phosphate O-acyltransferase (n-C12:0) (rxn08083_c0), EC 2.3.1.51
   H+ + Dodecanoyl-ACP + 1-dodecanoyl-sn-glycerol 3-phosphate -> ACP + 1,2-didodecanoyl-sn-glycerol 3-phosphate  (cytosol)
   Genes: bin6.fa_assembly.RAST.CDS.287

25. CDP-diacylglycerol synthetase (n-C12:0) (rxn08306_c0), EC 2.7.7.41
   CTP + 1,2-didodecanoyl-sn-glycerol 3-phosphate -> PPi + H+ + CDP-1,2-didodecanoylglycerol  (cytosol)
   Genes: bin6.fa_assembly.RAST.CDS.645_mRNA and bin6.fa_assembly.RAST.CDS.645

26. Phosphatidylserine syntase (n-C12:0) (rxn09205_c0), EC 2.7.8.8
   L-Serine + CDP-1,2-didodecanoylglycerol -> CMP + 2 H+ + phosphatidylserine didodecanoyl  (cytosol)
   Genes: bin6.fa_assembly.RAST.CDS.350 and bin6.fa_assembly.RAST.CDS.350_mRNA

27. Phosphatidylserine decarboxylase (n-C12:0) (rxn09197_c0), EC 4.1.1.65
   2 H+ + phosphatidylserine didodecanoyl -> CO2 + phosphatidylethanolamine didodecanoyl  (cytosol)
   Genes: bin6.fa_assembly.RAST.CDS.596_mRNA and bin6.fa_assembly.RAST.CDS.596

28. Phosphatidylglycerol synthase (n-C12:0) (rxn09108_c0), EC 2.7.8.5
   Glycerol-3-phosphate + CDP-1,2-didodecanoylglycerol <-> CMP + Phosphatidylglycerophosphate didodecanoyl  (cytosol)
   Genes: bin6.fa_assembly.RAST.CDS.590 and bin6.fa_assembly.RAST.CDS.590_mRNA and bin6.fa_assembly.RAST.CDS.665_mRNA and bin6.fa_assembly.RAST.CDS.665

29. diacylglycerol kinase (n-C18:0) (rxn08299_c0), EC 2.7.1.107
   ATP + 1,2-Diacyl-sn-glycerol dioctadecanoyl -> ADP + 1,2-dioctadecanoyl-sn-glycerol 3-phosphate  (cytosol)
   Genes: bin6.fa_assembly.RAST.CDS.940 and bin6.fa_assembly.RAST.CDS.940_mRNA

30. CDP-diacylglycerol synthetase (n-C18:0) (rxn08311_c0), EC 2.7.7.41
   CTP + 1,2-dioctadecanoyl-sn-glycerol 3-phosphate -> PPi + H+ + CDP-1,2-dioctadecanoylglycerol  (cytosol)
   Genes: bin6.fa_assembly.RAST.CDS.645_mRNA and bin6.fa_assembly.RAST.CDS.645

31. Phosphatidylserine syntase (n-C18:0) (rxn09210_c0), EC 2.7.8.8
   L-Serine + CDP-1,2-dioctadecanoylglycerol -> CMP + 2 H+ + phosphatidylserine dioctadecanoyl  (cytosol)
   Genes: bin6.fa_assembly.RAST.CDS.350 and bin6.fa_assembly.RAST.CDS.350_mRNA

32. Phosphatidylserine decarboxylase (n-C18:0) (rxn09202_c0), EC 4.1.1.65
   2 H+ + phosphatidylserine dioctadecanoyl -> CO2 + phosphatidylethanolamine dioctadecanoyl  (cytosol)
   Genes: bin6.fa_assembly.RAST.CDS.596_mRNA and bin6.fa_assembly.RAST.CDS.596

33. Phosphatidylglycerol synthase (n-C18:0) (rxn09113_c0), EC 2.7.8.5
   Glycerol-3-phosphate + CDP-1,2-dioctadecanoylglycerol <-> CMP + Phosphatidylglycerophosphate dioctadecanoyl  (cytosol)
   Genes: bin6.fa_assembly.RAST.CDS.590 and bin6.fa_assembly.RAST.CDS.590_mRNA and bin6.fa_assembly.RAST.CDS.665_mRNA and bin6.fa_assembly.RAST.CDS.665

34. phosphatidylglycerol phosphate phosphatase (n-C18:0) (rxn09106_c0), EC 3.1.3.27
   H2O + Phosphatidylglycerophosphate dioctadecanoyl -> Phosphate + H+ + Phosphatidylglycerol dioctadecanoyl  (cytosol)

35. 1-octadec-7-enoyl-sn-glycerol 3-phosphate O-acyltransferase (n-C18:1) (rxn08089_c0), EC 2.3.1.51
   H+ + Octadecenoyl-ACP + 1-octadec-11-enoyl-sn-glycerol 3-phosphate -> ACP + 1,2-dioctadec-11-enoyl-sn-glycerol 3-phosphate  (cytosol)
   Genes: bin6.fa_assembly.RAST.CDS.287 or (bin6.fa_assembly.RAST.CDS.826 and bin6.fa_assembly.RAST.CDS.826_mRNA)

36. 1-octadecanoyl-sn-glycerol 3-phosphate O-acyltransferase (n-C18:0) (rxn08088_c0), EC 2.3.1.51
   2 H+ + Octadecanoyl-ACP + 1-octadecanoyl-sn-glycerol 3-phosphate -> ACP + 1,2-dioctadecanoyl-sn-glycerol 3-phosphate  (cytosol)
   Genes: bin6.fa_assembly.RAST.CDS.287

37. 1-hexadec-7-enoyl-sn-glycerol 3-phosphate O-acyltransferase (n-C16:1) (rxn08087_c0), EC 2.3.1.51
   H+ + Hexadecenoyl-ACP + 1-hexadec-9-enoyl-sn-glycerol 3-phosphate -> ACP + 1,2-dihexadec-9-enoyl-sn-glycerol 3-phosphate  (cytosol)
   Genes: bin6.fa_assembly.RAST.CDS.287

38. CDP-diacylglycerol synthetase (n-C16:1) (rxn08310_c0), EC 2.7.7.41
   CTP + 1,2-dihexadec-9-enoyl-sn-glycerol 3-phosphate -> PPi + H+ + CDP-1,2-dihexadec-9-enoylglycerol  (cytosol)
   Genes: bin6.fa_assembly.RAST.CDS.645_mRNA and bin6.fa_assembly.RAST.CDS.645

39. Phosphatidylserine syntase (n-C16:1) (rxn09209_c0), EC 2.7.8.8
   L-Serine + CDP-1,2-dihexadec-9-enoylglycerol -> CMP + 2 H+ + phosphatidylserine dihexadec-9-enoyl  (cytosol)
   Genes: bin6.fa_assembly.RAST.CDS.350 and bin6.fa_assembly.RAST.CDS.350_mRNA

40. Phosphatidylserine decarboxylase (n-C16:1) (rxn09201_c0), EC 4.1.1.65
   2 H+ + phosphatidylserine dihexadec-9-enoyl -> CO2 + phosphatidylethanolamine dihexadec-9enoyl  (cytosol)
   Genes: bin6.fa_assembly.RAST.CDS.596_mRNA and bin6.fa_assembly.RAST.CDS.596

41. Phosphatidylglycerol synthase (n-C16:1) (rxn09112_c0), EC 2.7.8.5
   Glycerol-3-phosphate + CDP-1,2-dihexadec-9-enoylglycerol <-> CMP + Phosphatidylglycerophosphate dihexadec-9-enoyl  (cytosol)
   Genes: bin6.fa_assembly.RAST.CDS.590 and bin6.fa_assembly.RAST.CDS.590_mRNA and bin6.fa_assembly.RAST.CDS.665_mRNA and bin6.fa_assembly.RAST.CDS.665

42. glycerol-3-phosphate acyltransferase (C14:1) (rxn08548_c0), EC 2.3.1.15
   2 H+ + Glycerol-3-phosphate + Tetradecenoyl-ACP -> ACP + 1-tetradec-7-enoyl-sn-glycerol 3-phosphate  (cytosol)
   Genes: bin6.fa_assembly.RAST.CDS.1038_mRNA and bin6.fa_assembly.RAST.CDS.1038

43. 1-tetradec-7-enoyl-sn-glycerol 3-phosphate O-acyltransferase (n-C14:1) (rxn08085_c0), EC 2.3.1.51
   H+ + Tetradecenoyl-ACP + 1-tetradec-7-enoyl-sn-glycerol 3-phosphate -> ACP + 1,2-ditetradec-7-enoyl-sn-glycerol 3-phosphate  (cytosol)
   Genes: bin6.fa_assembly.RAST.CDS.287

44. diacylglycerol kinase (n-C12:0) (rxn08294_c0), EC 2.7.1.107
   ATP + 1,2-Diacyl-sn-glycerol didodecanoyl -> ADP + 1,2-didodecanoyl-sn-glycerol 3-phosphate  (cytosol)
   Genes: bin6.fa_assembly.RAST.CDS.940 and bin6.fa_assembly.RAST.CDS.940_mRNA

45. glycerol-3-phosphate acyltransferase (C16:0) (rxn08549_c0), EC 2.3.1.15
   2 H+ + Glycerol-3-phosphate + Palmitoyl-ACP -> ACP + 1-hexadecanoyl-sn-glycerol 3-phosphate  (cytosol)
   Genes: bin6.fa_assembly.RAST.CDS.1038_mRNA and bin6.fa_assembly.RAST.CDS.1038

46. 1-hexadecanoyl-sn-glycerol 3-phosphate O-acyltransferase (n-C16:0) (rxn08086_c0), EC 2.3.1.51
   H+ + Palmitoyl-ACP + 1-hexadecanoyl-sn-glycerol 3-phosphate -> ACP + 1,2-dihexadecanoyl-sn-glycerol 3-phosphate  (cytosol)
   Genes: bin6.fa_assembly.RAST.CDS.287

47. diacylglycerol kinase (n-C14:0) (rxn08295_c0), EC 2.7.1.107
   ATP + 1,2-Diacyl-sn-glycerol ditetradecanoyl -> ADP + 1,2-ditetradecanoyl-sn-glycerol 3-phosphate  (cytosol)
   Genes: bin6.fa_assembly.RAST.CDS.940 and bin6.fa_assembly.RAST.CDS.940_mRNA

48. diacylglycerol kinase (n-C16:1) (rxn08298_c0), EC 2.7.1.107
   ATP + 1,2-Diacyl-sn-glycerol dihexadec-9-enoyl -> ADP + 1,2-dihexadec-9-enoyl-sn-glycerol 3-phosphate  (cytosol)
   Genes: bin6.fa_assembly.RAST.CDS.940 and bin6.fa_assembly.RAST.CDS.940_mRNA